One subsystem of Skeletal Muscle ['T3(81448)'] (ACabbia/tissueModels-distance), a genome-scale metabolic model of an organism or community that the file does not name: 13 reactions and 35 genes.
The model file names no subsystems; reactions are grouped by the subsystem or pathway that their identifiers have in BiGG, VMH, KEGG or MetaCyc, so a group may be only a fragment of its pathway.

1. acetate-CoA ligase (AMP-forming), EC 6.2.1.17
   ATP(4-) + coenzyme A(4-) + propionate -> AMP(2-) + propionyl-CoA(4-) + diphosphate(3-)  (mitochondrion)
   Genes: HGNC:16091 or HGNC:24723

2. acetyl-CoA synthetase, EC 6.2.1.1
   acetate + ATP(4-) + coenzyme A(4-) -> acetyl-CoA(4-) + AMP(2-) + diphosphate(3-)  (cytoplasm)
   Genes: HGNC:15814 or HGNC:21298

3. acetyl-CoA synthetase, EC 6.2.1.1
   acetate + ATP(4-) + coenzyme A(4-) -> acetyl-CoA(4-) + AMP(2-) + diphosphate(3-)  (mitochondrion)
   Genes: HGNC:16091

4. alcohol dehydrogenase (L-lactaldehyde), EC 1.1.1.21, 1.1.1.6, 1.1.1.78
   (S)-lactaldehyde + NAD(1-) -> H+ + methylglyoxal + NADH(2-)  (cytoplasm)
   Genes: HGNC:16354 or (HGNC:249 and HGNC:250) or (HGNC:249 and HGNC:251) or HGNC:249 or (HGNC:250 and HGNC:251) or HGNC:250 or HGNC:251 or HGNC:252 or HGNC:253 or HGNC:255 or HGNC:256 or HGNC:28697

5. D-Lactaldehyde:NAD+ oxidoreductase (glutathione-formylating)
   glutathionate(1-) + (R)-lactaldehyde + NAD(1-) <-> H+ + (R)-S-lactoylglutathionate(1-) + NADH(2-)  (cytoplasm)
   Genes: HGNC:253

6. aldose reductase (acetol)
   hydroxyacetone + H+ + NADPH(4-) -> (S)-propane-1,2-diol + NADP(3-)  (cytoplasm)
   Genes: HGNC:380 or HGNC:381 or HGNC:389

7. glycine-cleavage complex (lipoamide), mitochondrial, EC 1.8.1, 1.8.1.4
   dihydrolipoamide + NAD(1-) <-> H+ + lipoamide + NADH(2-)  (mitochondrion)
   Genes: HGNC:2898 and HGNC:4208 and HGNC:4313 and HGNC:473

8. L-lactate dehydrogenase, EC 1.1.1.27
   (S)-lactate + NAD(1-) <-> H+ + NADH(2-) + pyruvate  (mitochondrion)
   Genes: HGNC:19708 or HGNC:6535 or HGNC:6541

9. pyruvate carboxylase, EC 6.4.1.1
   ATP(4-) + hydrogencarbonate + pyruvate -> ADP(3-) + H+ + oxaloacetate(2-) + phosphate  (mitochondrion)
   Genes: HGNC:8636

10. lactaldehyde dehydrogenase, EC 1.2.1.23, 1.2.1.3
   H2O + (R)-lactaldehyde + NAD(1-) -> 2 H+ + (R)-lactate + NADH(2-)  (cytoplasm)
   Genes: HGNC:15472 or HGNC:402 or HGNC:403 or HGNC:405 or HGNC:409 or HGNC:410 or HGNC:411 or HGNC:412 or HGNC:877

11. malic enzyme (NAD), mitochondrial, EC 1.1.1.38, 1.1.1.39
   (S)-malate(2-) + NAD(1-) -> CO2 + NADH(2-) + pyruvate  (mitochondrion)
   Genes: HGNC:6984

12. malic enzyme (NADP), mitochondrial, EC 1.1.1.40
   (S)-malate(2-) + NADP(3-) -> CO2 + NADPH(4-) + pyruvate  (mitochondrion)
   Genes: HGNC:6984 or HGNC:6985

13. methyglyoxylate synthase 2 (from g3p)
   glyceraldehyde 3-phosphate(2-) -> methylglyoxal + phosphate  (cytoplasm)

Subsystem: Pyruvate metabolism